AGORA2 Campylobacter fetus subsp fetus 006A 0073: CoA synthesis
Organism: Campylobacter fetus subsp fetus 006A 0073
10 reactions and 8 genes.

- apoprotein + Coenzyme A => acyl carrier protein + proton + adenosine 3,5-bismonophosphate(4-) in the cytosol. acyl-carrier protein synthase (EC 2.7.8.7), encoded by AVZ35_RS06710.
- 3-methyl-2-oxobutanoate + Water + 5,10-Methylenetetrahydrofolate => 2-Dehydropantoate + 5,6,7,8-Tetrahydrofolate in the cytosol. 3-methyl-2-oxobutanoate hydroxymethyltransferase (EC 2.1.2.11), encoded by AVZ35_RS08950.
- 2-Dehydropantoate + proton + Nicotinamide adenine dinucleotide phosphate - reduced <=> Nicotinamide adenine dinucleotide phosphate + (R)-Pantoate in the cytosol. 2 dehydropantoate 2 reductase (EC 1.1.1.169), encoded by AVZ35_RS07510.
- beta-alanine + ATP + (R)-Pantoate => AMP + proton + (R)-Pantothenate + Diphosphate in the cytosol. pantothenate synthase (EC 6.3.2.1), encoded by AVZ35_RS08775.
- ATP + (R)-Pantothenate => D-4-Phosphopantothenate + ADP + proton in the cytosol. Pantothenate Kinase (EC 2.7.1.33), encoded by AVZ35_RS07625.
- D-4-Phosphopantothenate + ATP + L-cysteine => N-((R)-4-Phosphopantothenoyl)-L-cysteine + AMP + proton + Diphosphate in the cytosol. Phosphopantothenate-Cysteine Ligase (EC 6.3.2.-, 6.3.2.5), encoded by AVZ35_RS03545.
- N-((R)-4-Phosphopantothenoyl)-L-cysteine + proton => Carbon dioxide + Pantetheine 4-phosphate in the cytosol. Phosphopantothenoylcysteine Decarboxylase (EC 4.1.1.36), encoded by AVZ35_RS03545 and AVZ35_RS03545.
- ATP + proton + Pantetheine 4-phosphate => Dephospho-CoA + Diphosphate in the cytosol. Phosphopantetheine Adenylyltransferase (Ec 2.7.7.3), encoded by AVZ35_RS04050.
- ATP + Dephospho-CoA => ADP + Coenzyme A + proton in the cytosol. Dephospho Coenzyme A Kinase (EC 2.7.1.24), encoded by AVZ35_RS01815.
- D-4-Phosphopantothenate + CTP + L-cysteine => N-((R)-4-Phosphopantothenoyl)-L-cysteine + CMP + proton + Diphosphate in the cytosol. (R)-4-Phosphopantothenate:L-Cysteine Ligase Ec:6.3.2.5, encoded by AVZ35_RS03545.